One subsystem of AGORA2 Alloscardovia omnicolens 1036 GVAG 103 587 17548 30 31, a genome-scale metabolic model of Alloscardovia omnicolens 1036 GVAG 103 587 17548 30 31, version 2.01: 35 reactions and 13 genes.

reaction | equation | compartment | EC | gene rule | PMID
CDP-glycerol polyglycerophosphate glycerophosphotransferase | N-Acetyl-beta-D-mannosaminyl-1,4-N-acetyl-D- glucosaminyldiphosphoundecaprenol + 45 CDPglycerol <-> 45 CMP + 45 H+ + Prenol-45n teichoic acid | cytosol | - | - | -
D-alanine-polyphosphoribitol ligase | 45 D-alanine + 45 ATP + Prenol-45n teichoic acid -> 45 AMP + 45 H2O + 45 Diphosphate + Prenol-45n teichoic acid-alanine substituted | cytosol | - | - | -
Teichoic acid D-alanine substituted export | Peptidoglycan polymer (n-1 subunits) + Prenol-45n teichoic acid-alanine substituted <-> glycerol teichoic acid (n=45), linked, D-ala substituted + Undecaprenyl phosphate | cytosol | - | - | -
UDP-N-acetylglucosamine:undecaprenylphosphate N-acetylglucosamine -1-phosphate transferase | UDP-N-acetyl-alpha-D-glucosamine(2-) + Undecaprenyl phosphate -> UMP + Undecaprenyl diphospho N-acetyl-glucosamine | cytosol | 2.7.8.33 | AC986_RS03015 | -
Minor teichoic acid synthesis (n=30) | H2O + 30 UDP-N-acetyl-D-galactosamine(2-) + 30 UDPglucose <-> minor teichoic acid (acetylgalactosamine glucose phosphate, n=30) + 30 UDP + 30 UMP | cytosol | - | - | -
phospho-N-acetylmuramoyl-pentapeptide-transferase (gamma-glutamate) | UDP-N-acetylmuramoyl-L-alanyl-gamma-D-glutamyl-L-lysyl-D-alanyl-D-alanine + Undecaprenyl phosphate -> Undecaprenyl-diphospho-N-acetylmuramoyl-L-alanyl-gamma-D-glutamyl-L-lysyl-D-alanyl-D-alanine + UMP | cytosol | 2.7.8.13 | AC986_RS04685 | -
UDP-N-acetylglucosamine-N-acetylmuramyl-(pentapeptide)pyrophosphoryl-undecaprenol N-acetylglucosamine transferase | Undecaprenyl-diphospho-N-acetylmuramoyl-L-alanyl-gamma-D-glutamyl-L-lysyl-D-alanyl-D-alanine + UDP-N-acetyl-alpha-D-glucosamine(2-) -> H+ + Undecaprenyl-diphospho-N-acetylmuramoyl-(N-acetylglucosamine)-L-alanyl-gamma-D-glutamyl-L-lysyl-D-alanyl-D-alanine + UDP | cytosol | 2.4.1.227 | AC986_RS04670 | -
glutamine synthetase (uaaGgla) | ATP + Ammonium + Undecaprenyl-diphospho-N-acetylmuramoyl-(N-acetylglucosamine)-L-alanyl-gamma-D-glutamyl-L-lysyl-D-alanyl-D-alanine -> ADP + H+ + phosphate + Undecaprenyl-diphospho-N-acetylmuramoyl-(N-acetylglucosamine)-L-alanyl-D-isoglutaminyl-L-lysyl-D-alanyl-D-alanine | cytosol | 6.3.1.2 | AC986_RS06175 or AC986_RS04775 | -
phospho-N-acetylmuramoyl-pentapeptide-transferase (meso-2,6-diaminopimelate) | Undecaprenyl phosphate + UDP-N-acetylmuramoyl-L-alanyl-D-glutamyl-meso-2,6-diaminopimeloyl-D-alanyl-D-alanine -> Undecaprenyl-diphospho-N-acetylmuramoyl-L-alanyl-D-glutamyl-meso-2,6-diaminopimeloyl-D-alanyl-D-alanine + UMP | cytosol | 2.7.8.13 | AC986_RS04685 | -
UDP-N-acetylglucosamine-N-acetylmuramyl-(pentapeptide)pyrophosphoryl-undecaprenol N-acetylglucosamine transferase | UDP-N-acetyl-alpha-D-glucosamine(2-) + Undecaprenyl-diphospho-N-acetylmuramoyl-L-alanyl-D-glutamyl-meso-2,6-diaminopimeloyl-D-alanyl-D-alanine -> H+ + Undecaprenyl-diphospho-N-acetylmuramoyl-(N-acetylglucosamine)-L-ala-D-glu-meso-2,6-diaminopimeloyl-D-ala-D-ala + UDP | cytosol | 2.4.1.227 | AC986_RS04670 | -
glutamine synthetase (uaagmda) | ATP + Ammonium + Undecaprenyl-diphospho-N-acetylmuramoyl-(N-acetylglucosamine)-L-ala-D-glu-meso-2,6-diaminopimeloyl-D-ala-D-ala -> ADP + H+ + phosphate + Undecaprenyl-diphospho-N-acetylmuramoyl-(N-acetylglucosamine)-L-alanyl-D-glutaminyl-meso-2,6-diaminopimeloyl-D-alanyl-D-alanine | cytosol | 6.3.1.2 | AC986_RS04775 or AC986_RS06175 | -
Peptidoglycan subunit synthesis | Peptidoglycan polymer (n-1 subunits) + H+ + Undecaprenyl-diphospho-N-acetylmuramoyl-(N-acetylglucosamine)-L-ala-D-glu-meso-2,6-diaminopimeloyl-D-ala-D-ala -> Peptidoglycan polymer (n subunits) + CO2 + Undecaprenyl diphosphate | cytosol | - | AC986_RS01720 or AC986_RS02150 | -
undecaprenyl-diphosphatase | H2O + Undecaprenyl diphosphate -> H+ + phosphate + Undecaprenyl phosphate | cytosol | 3.6.1.27 | - | -
Teichoic acid glucose substituted export | Peptidoglycan polymer (n-1 subunits) + Prenol-45n teichoic acid-glucose substituted <-> glycerol teichoic acid (n=45), linked, glucose substituted + Undecaprenyl phosphate | cytosol | - | - | -
Teichoic acid unsubstituted export | Peptidoglycan polymer (n-1 subunits) + Prenol-45n teichoic acid <-> glycerol teichoic acid (n=45), linked, unsubstituted + Undecaprenyl phosphate | cytosol | - | - | -
Polyglycerol-phosphate alpha-glucosyltransferase | Prenol-45n teichoic acid + 45 UDPglucose <-> 45 H+ + Prenol-45n teichoic acid-glucose substituted + 45 UDP | cytosol | - | - | -
glucosamine-1-phosphate N-acetyltransferase | Acetyl-CoA + D-Glucosamine 1-phosphate -> N-Acetyl-D-glucosamine 1-phosphate + CoA + H+ | cytosol | 2.3.1.157 | AC986_RS00715 and AC986_RS00715 | -
glutamine synthetase (uaaAgld) | ATP + Ammonium + Undecaprenyl-diphospho-N-acetylmuramoyl-(N-acetylglucosamine)-L-alanyl-D-glutamyl-L-lysyl-D-alanyl-D-alanine -> ADP + H+ + phosphate + Undecaprenyl-diphospho-N-acetylmuramoyl-(N-acetylglucosamine)-L-alanyl-D-glutaminyl-L-lysyl-D-alanyl-D-alanine | cytosol | 6.3.1.2 | AC986_RS04775 or AC986_RS06175 | -
phosphoglucosamine mutase | D-Glucosamine 1-phosphate <-> D-Glucosamine 6-phosphate | cytosol | 5.4.2.10 | AC986_RS04205 | -
DTDP-4-Dehydrorhamnose 3, 5-Epimerase | dTDP-4-dehydro-6-deoxy-alpha-D-glucose(2-) -> dTDP-4-dehydro-6-deoxy-L-mannose(2-) | cytosol | 5.1.3.13 | AC986_RS01980 | -
myristoyl-lipoteichoic acid synthesis (n=24), linked, N-acetylglucosamine substituted | Myristoyllipoteichoic acid (n=24), linked, unsubstituted + 24 UDP-N-acetyl-alpha-D-glucosamine(2-) <-> 24 H+ + Myristoyllipoteichoic acid (n=24), linked, N-acetyl-D-glucosamine + 24 UDP | cytosol | 2.7.8.- | AC986_RS03015 | -
palmitoyl-lipoteichoic acid synthesis (n=24), linked, N-acetylglucosamine substituted | Palmitoyllipoteichoic acid (n=24), linked, unsubstituted + 24 UDP-N-acetyl-alpha-D-glucosamine(2-) <-> 24 H+ + Palmitoyllipoteichoic acid (n=24), linked, N-acetyl-D-glucosamine + 24 UDP | cytosol | 2.7.8.- | AC986_RS03015 | -
stearoyl-lipoteichoic acid synthesis (n=24), linked, N-acetylglucosamine substituted | Stearoyllipoteichoic acid (n=24), linked, unsubstituted + 24 UDP-N-acetyl-alpha-D-glucosamine(2-) <-> 24 H+ + Stearoyllipoteichoic acid (n=24), linked, N-acetyl-D-glucosamine + 24 UDP | cytosol | 2.7.8.- | AC986_RS03015 | -
anteisopentadecanoyl-lipoteichoic acid synthesis (n=24), linked, N-acetylglucosamine substituted | Anteisopentadecanoyllipoteichoic acid (n=24), linked, unsubstituted + 24 UDP-N-acetyl-alpha-D-glucosamine(2-) <-> Anteisopentadecanoyllipoteichoic acid (n=24), linked, N-acetyl-D-glucosamine + 24 H+ + 24 UDP | cytosol | 2.7.8.- | AC986_RS03015 | -
anteisoheptadecanoyl-lipoteichoic acid synthesis (n=24), linked, N-acetylglucosamine substituted | Anteisoheptadecanoyllipoteichoic acid (n=24), linked, unsubstituted + 24 UDP-N-acetyl-alpha-D-glucosamine(2-) <-> Anteisoheptadecanoyllipoteichoic acid (n=24), linked, N-acetyl-D-glucosamine + 24 H+ + 24 UDP | cytosol | 2.7.8.- | AC986_RS03015 | -
isotetradecanoyl-lipoteichoic acid synthesis (n=24), linked, N-acetylglucosamine substituted | Isotetradecanoyllipoteichoic acid (n=24), linked, unsubstituted + 24 UDP-N-acetyl-alpha-D-glucosamine(2-) <-> 24 H+ + Isotetradecanoyllipoteichoic acid (n=24), linked, N-acetyl-D-glucosamine + 24 UDP | cytosol | 2.7.8.- | AC986_RS03015 | -
isopentadecanoyl-lipoteichoic acid synthesis (n=24), linked, N-acetylglucosamine substituted | Isopentadecanoyllipoteichoic acid (n=24), linked, unsubstituted + 24 UDP-N-acetyl-alpha-D-glucosamine(2-) <-> 24 H+ + Isopentadecanoyllipoteichoic acid (n=24), linked, N-acetyl-D-glucosamine + 24 UDP | cytosol | 2.7.8.- | AC986_RS03015 | -
isohexadecanoyl-lipoteichoic acid synthesis (n=24), linked, N-acetylglucosamine substituted | Isohexadecanoyllipoteichoic acid (n=24), linked, unsubstituted + 24 UDP-N-acetyl-alpha-D-glucosamine(2-) <-> 24 H+ + Isohexadecanoyllipoteichoic acid (n=24), linked, N-acetyl-D-glucosamine + 24 UDP | cytosol | 2.7.8.- | AC986_RS03015 | -
isoheptadecanoyl-lipoteichoic acid synthesis (n=24), linked, N-acetylglucosamine substituted | Isoheptadecanoyllipoteichoic acid (n=24), linked, unsubstituted + 24 UDP-N-acetyl-alpha-D-glucosamine(2-) <-> 24 H+ + Isoheptadecanoyllipoteichoic acid (n=24), linked, N-acetyl-D-glucosamine + 24 UDP | cytosol | 2.7.8.- | AC986_RS03015 | -
UDP-N-acetylenolpyruvoylglucosamine reductase | H+ + NADPH + UDP-N-acetyl-3-O-(1-carboxyvinyl)-D-glucosamine -> NADP+ + UDP-N-acetylmuramate | cytosol | 1.1.1.158 | AC986_RS04620 | -
UDP-N-acetylmuramoyl-L-alanine synthetase | L-alanine + ATP + UDP-N-acetylmuramate -> ADP + H+ + phosphate + UDP-N-acetylmuramoyl-L-alanine | cytosol | 6.3.2.8 | - | -
UDP-N-acetylmuramoyl-L-alanyl-D-glutamate synthetase | ATP + D-Glutamate + UDP-N-acetylmuramoyl-L-alanine -> ADP + H+ + phosphate + UDP-N-acetylmuramoyl-L-alanyl-D-glutamate | cytosol | 6.3.2.9 | AC986_RS04680 | -
UDP-N-acetylmuramoyl-L-alanyl-D-glutamyl-meso-2,6-diaminopimelate synthetase | meso-2,6-Diaminoheptanedioate + ATP + UDP-N-acetylmuramoyl-L-alanyl-D-glutamate -> ADP + H+ + phosphate + UDP-N-acetylmuramoyl-L-alanyl-D-gamma-glutamyl-meso-2,6-diaminopimelate | cytosol | 6.3.2.13 | AC986_RS01450 | -
UDP-N-acetylmuramoyl-L-alanyl-D-glutamyl-meso-2,6-diaminopimeloyl-D-alanyl-D-alanine synthetase | D-Alanyl-D-alanine + ATP + UDP-N-acetylmuramoyl-L-alanyl-D-gamma-glutamyl-meso-2,6-diaminopimelate -> ADP + H+ + phosphate + UDP-N-acetylmuramoyl-L-alanyl-D-glutamyl-meso-2,6-diaminopimeloyl-D-alanyl-D-alanine | cytosol | 6.3.2.15 | - | -
Undecaprenyl diphosphate synthase | Farnesyl diphosphate + 8 Isopentenyl diphosphate -> 8 Diphosphate + Undecaprenyl diphosphate | cytosol | 2.5.1.31 | - | -

Subsystem: Cell wall biosynthesis